One subsystem of AGORA2 Acinetobacter baumannii Naval 2, a genome-scale metabolic model of Acinetobacter baumannii Naval 2, version 2.01: 156 reactions and 106 genes.

reaction | equation | compartment | EC | gene rule | PMID
Demand for ATP, Cytosolic | ATP + H2O -> ADP + H+ + phosphate | cytosol | - | - | -
DNA replication | -> DNA replication | cytosol | - | unknown gene and ACINNAV2_RS06645 and (ACINNAV2_RS19255 or ACINNAV2_RS08145) and unknown gene and ACINNAV2_RS06650 and ACINNAV2_RS16900 and ACINNAV2_RS16770 and ACINNAV2_RS06660 and ACINNAV2_RS10410 and ACINNAV2_RS16895 and unknown genes and ACINNAV2_RS13365 and ACINNAV2_RS16955 and ACINNAV2_RS06020 and ACINNAV2_RS18130 and ACINNAV2_RS12885 and ACINNAV2_RS13715 and ACINNAV2_RS08510 and ACINNAV2_RS05660 and unknown gene and ACINNAV2_RS16965 and (ACINNAV2_RS20015 or ACINNAV2_RS11500) | -
Protein biosynthesis | -> Protein biosynthesis | cytosol | - | ACINNAV2_RS07715 and ACINNAV2_RS07705 and ACINNAV2_RS12540 and ACINNAV2_RS11350 and ACINNAV2_RS18545 and ACINNAV2_RS07730 and ACINNAV2_RS06710 and ACINNAV2_RS07670 and ACINNAV2_RS16145 and ACINNAV2_RS23035 and ACINNAV2_RS07445 and ACINNAV2_RS09645 and ACINNAV2_RS07685 and ACINNAV2_RS05305 and ACINNAV2_RS07765 and ACINNAV2_RS07750 and ACINNAV2_RS12535 and ACINNAV2_RS17060 and (ACINNAV2_RS13615 or ACINNAV2_RS09325) and ACINNAV2_RS13315 and ACINNAV2_RS09595 and ACINNAV2_RS23230 and ACINNAV2_RS07720 and ACINNAV2_RS15490 and ACINNAV2_RS12875 and ACINNAV2_RS13755 and ACINNAV2_RS06640 and ACINNAV2_RS07675 and ACINNAV2_RS07725 and unknown gene and ACINNAV2_RS15755 and ACINNAV2_RS07700 and ACINNAV2_RS07640 and ACINNAV2_RS09615 and ACINNAV2_RS14400 and ACINNAV2_RS15540 and ACINNAV2_RS07690 and ACINNAV2_RS16875 and ACINNAV2_RS16140 and ACINNAV2_RS07740 and ACINNAV2_RS16645 and ACINNAV2_RS07650 and ACINNAV2_RS07680 and ACINNAV2_RS07225 and ACINNAV2_RS09555 and ACINNAV2_RS06325 and ACINNAV2_RS07645 and ACINNAV2_RS16135 and ACINNAV2_RS20485 and ACINNAV2_RS07655 and ACINNAV2_RS15480 and ACINNAV2_RS10245 and ACINNAV2_RS07660 and ACINNAV2_RS09590 and ACINNAV2_RS07755 and ACINNAV2_RS15485 and ACINNAV2_RS12545 and ACINNAV2_RS07665 and ACINNAV2_RS09620 and unknown gene and ACINNAV2_RS07710 and ACINNAV2_RS16650 and ACINNAV2_RS07440 and ACINNAV2_RS05300 and ACINNAV2_RS07775 and ACINNAV2_RS13055 and ACINNAV2_RS15670 and ACINNAV2_RS06870 and ACINNAV2_RS23615 and ACINNAV2_RS15685 and ACINNAV2_RS07240 and ACINNAV2_RS13320 and ACINNAV2_RS07695 and ACINNAV2_RS07735 and ACINNAV2_RS21045 and ACINNAV2_RS15690 and ACINNAV2_RS07760 | -
RNA transcription | -> RNA transcription | cytosol | - | ACINNAV2_RS15620 and unknown gene and ACINNAV2_RS07235 and unknown gene and ACINNAV2_RS06635 and ACINNAV2_RS23150 and ACINNAV2_RS08325 and unknown gene and ACINNAV2_RS0104150 and ACINNAV2_RS15495 and ACINNAV2_RS13870 and ACINNAV2_RS15500 and ACINNAV2_RS07770 | -
Boundary reactions, cytosol, leaves the system: 4-Hydroxy-benzyl alcohol; 5-deoxyribose; 5-Methylthio-D-ribose; S-Adenosyl-4-methylthio-2-oxobutanoate; Sodium; Biotin; 5-Deoxyadenosine; [ThiS protein].
Boundary reactions, extracellular space, both ways: 2-Hydroxyphenylacetate; 4-Aminobutanoate; 4-hydroxyphenylacetate; 7-Aminoclonazepam; Malonate; L-cysteate(1-); Acetate; Acetoacetate; Acetaldehyde; N-acetyl-D-glucosamine; Adenine; Adenosylcobalamin; 2-Oxoglutarate; D-alanine; L-alanine; L-alanyl-L-aspartate; L-alanyl-L-glutamine; L-alanyl-L-glutamate; L-alanylglycine; L-alanyl-L-histidine; L-alanyl-L-leucine; L-alanyl-L-threonine; Allantoin; 7-Amino Nitrozepam; Arbutin; L-arginine; L-aspartate; (R)-3-hydroxybutyrate; Butyrate; butanesulfonate; calcium(2+); Cob(I)alamin; Cob(II)alamin; Cadmium; L-cysteinylglycine; Chloramphenicol; Choline; Citrate; Chloride; Carbon dioxide; Co2+; cytosine; Cu2+; Cyanate; Clonazepam; ethanesulfonate; Ethanol; Fe2+; Fe3+; Ferrichrome; D-Fructose; Fumarate; D-Galactonate; galactitol; D-Glucosamine; glycolaldehyde; D-glucose; L-glutamate; Glycine; Glycyl-L-asparagine; Glycyl-L-aspartate; glycine betaine; Gly-Cys; Glycyl-L-glutamine; Glycyl-L-glutamate; Glycylleucine; Glycyl-L-methionine; Glycylphenylalanine; Glycylproline; Glycyl-L-tyrosine; proton; Water; Hexadecanoate (n-C16:0); hexanesulfonate; Hg2+; L-histidine; Hypoxanthine; L-isoleucine; Isethionic acid; potassium; D-lactate; L-lactate; L-leucine; L-lysine; L-malate; Maltose; D-Mannose; methanol; D-Methionine; L-methionine; L-methionyl-L-alanine; L-methionine-R-sulfoxide; L-Methionine Sulfoxide; magnesium; Mn2+; D-Mannitol; 3-(n-Morpholino)Propanesulfonic Acid; Menaquinone 8; methanesulfonate; Sodium; Nicotinate; Nitrosochloramphenicol; Ammonium; Nitrite; Nitrate; Nitrazepam, Benzalin, Neozepam; O2; octadecanoate (n-C18:0); Ornithine; oxalate(2-); phenylacetate; Lead; L-phenylalanine; Protoheme; keto-phenylpyruvate; hydrogenphosphate; Pimelate; (R)-Pantothenate; Diphosphate; L-proline; Riboflavin; Salicin; D-glucitol; D-serine; L-serine; sulfate; Spermidine; Succinate; Sucrose; sulfoacetate; Taurine; Thiamin; Trehalose; L-tryptophan; thiosulfate(2-); tetradecanoate (n-C14:0); L-tyrosine; uracil; L-valine; Xanthine; Zinc.
Boundary reactions, cytosol, both ways: Produced biomass; Sulfur; Thiocarboxy-[ThiS protein].

Genes: ACINNAV2_RS06645, ACINNAV2_RS19255, ACINNAV2_RS08145, ACINNAV2_RS06650, ACINNAV2_RS16900, ACINNAV2_RS16770, ACINNAV2_RS06660, ACINNAV2_RS10410, ACINNAV2_RS16895, ACINNAV2_RS13365, ACINNAV2_RS16955, ACINNAV2_RS06020, ACINNAV2_RS18130, ACINNAV2_RS12885, ACINNAV2_RS13715, ACINNAV2_RS08510, ACINNAV2_RS05660, ACINNAV2_RS16965, ACINNAV2_RS20015, ACINNAV2_RS11500, ACINNAV2_RS07715, ACINNAV2_RS07705, ACINNAV2_RS12540, ACINNAV2_RS11350, ACINNAV2_RS18545, ACINNAV2_RS07730, ACINNAV2_RS06710, ACINNAV2_RS07670, ACINNAV2_RS16145, ACINNAV2_RS23035, ACINNAV2_RS07445, ACINNAV2_RS09645, ACINNAV2_RS07685, ACINNAV2_RS05305, ACINNAV2_RS07765, ACINNAV2_RS07750, ACINNAV2_RS12535, ACINNAV2_RS17060, ACINNAV2_RS13615, ACINNAV2_RS09325, ACINNAV2_RS13315, ACINNAV2_RS09595, ACINNAV2_RS23230, ACINNAV2_RS07720, ACINNAV2_RS15490, ACINNAV2_RS12875, ACINNAV2_RS13755, ACINNAV2_RS06640, ACINNAV2_RS07675, ACINNAV2_RS07725, ACINNAV2_RS15755, ACINNAV2_RS07700, ACINNAV2_RS07640, ACINNAV2_RS09615, ACINNAV2_RS14400, ACINNAV2_RS15540, ACINNAV2_RS07690, ACINNAV2_RS16875, ACINNAV2_RS16140, ACINNAV2_RS07740, ACINNAV2_RS16645, ACINNAV2_RS07650, ACINNAV2_RS07680, ACINNAV2_RS07225, ACINNAV2_RS09555, ACINNAV2_RS06325, ACINNAV2_RS07645, ACINNAV2_RS16135, ACINNAV2_RS20485, ACINNAV2_RS07655, ACINNAV2_RS15480, ACINNAV2_RS10245, ACINNAV2_RS07660, ACINNAV2_RS09590, ACINNAV2_RS07755, ACINNAV2_RS15485, ACINNAV2_RS12545, ACINNAV2_RS07665, ACINNAV2_RS09620, ACINNAV2_RS07710, ACINNAV2_RS16650, ACINNAV2_RS07440, ACINNAV2_RS05300, ACINNAV2_RS07775, ACINNAV2_RS13055, ACINNAV2_RS15670, ACINNAV2_RS06870, ACINNAV2_RS23615, ACINNAV2_RS15685, ACINNAV2_RS07240, ACINNAV2_RS13320, ACINNAV2_RS07695, ACINNAV2_RS07735, ACINNAV2_RS21045, ACINNAV2_RS15690, ACINNAV2_RS07760, ACINNAV2_RS15620, ACINNAV2_RS07235, ACINNAV2_RS06635, ACINNAV2_RS23150, ACINNAV2_RS08325, ACINNAV2_RS0104150, ACINNAV2_RS15495, ACINNAV2_RS13870, ACINNAV2_RS15500, ACINNAV2_RS07770

Subsystem: Exchange/demand reaction